One subsystem of AGORA2 Escherichia coli KTE28, a genome-scale metabolic model of Escherichia coli KTE28, version 2.01: 1134 reactions (part 1 of 5).

1. 1,5-Diaminopentane diffusion extracellular to periplasm
   1,5-Diaminopentane [extracellular space] ⇌ 1,5-Diaminopentane [periplasm]

2. Lysine/Cadaverine antiporter, periplasmatic
   1,5-Diaminopentane [cytosol] + H+ [periplasm] + L-lysine [periplasm] ⇌ 1,5-Diaminopentane [periplasm] + H+ [cytosol] + L-lysine [cytosol]

3. L-lysine reversible transport via proton symport, periplasmatic
   H+ [periplasm] + L-lysine [periplasm] ⇌ H+ [cytosol] + L-lysine [cytosol]

4. L-lysine transport out via proton antiport (cytoplasm to extracellular), periplasmatic
   H+ [periplasm] + L-lysine [cytosol] → H+ [cytosol] + L-lysine [periplasm]

5. L-lysine diffusion extracellular to periplasm
   L-lysine [extracellular space] ⇌ L-lysine [periplasm]

6. 1,5-Diaminopentane (cadaverine) export, periplasmatic
   1,5-Diaminopentane [cytosol] → 1,5-Diaminopentane [periplasm]

7. 1-hydroxy S-ibuprofen-glucuronide diffusion extracellular to periplasm
   1-hydroxy S-ibuprofen-glucuronide [extracellular space] ⇌ 1-hydroxy S-ibuprofen-glucuronide [periplasm]

8. Glucuronate transport in via proton symport (in),1-hydroxy S-ibuprofen-glucuronide, periplasmatic
   1-hydroxy S-ibuprofen-glucuronide [periplasm] + H+ [periplasm] → 1-hydroxy S-ibuprofen-glucuronide [cytosol] + H+ [cytosol]

9. beta-glucuronidase reaction product export,1-hydroxy S-ibuprofen, periplasmatic
   1-hydroxy S-ibuprofen [cytosol] → 1-hydroxy S-ibuprofen [periplasm]

10. 1-hydroxy S-ibuprofen diffusion extracellular to periplasm
   1-hydroxy S-ibuprofen [extracellular space] ⇌ 1-hydroxy S-ibuprofen [periplasm]

11. 1-OH-midazolam-glucuronide diffusion extracellular to periplasm
   1-OH-midazolam-glucuronide [extracellular space] ⇌ 1-OH-midazolam-glucuronide [periplasm]

12. Glucuronate transport in via proton symport 1-OH-midazolam-glucuronide, periplasmatic
   1-OH-midazolam-glucuronide [periplasm] + H+ [periplasm] → 1-OH-midazolam-glucuronide [cytosol] + H+ [cytosol]

13. beta-glucuronidase reaction product export 1-OH-midazolam, periplasmatic
   1-OH-midazolam [cytosol] → 1-OH-midazolam [periplasm]

14. 1-OH-midazolam diffusion extracellular to periplasm
   1-OH-midazolam [extracellular space] ⇌ 1-OH-midazolam [periplasm]

15. 2-Dehydro-3-deoxy-D-gluconate diffusion extracellular to periplasm
   2-Dehydro-3-deoxy-D-gluconate [extracellular space] ⇌ 2-Dehydro-3-deoxy-D-gluconate [periplasm]

16. 2-dehydro-3-deoxy-D-gluconate transport via proton symport, reversible, periplasmatic
   2-Dehydro-3-deoxy-D-gluconate [periplasm] + H+ [periplasm] ⇌ 2-Dehydro-3-deoxy-D-gluconate [cytosol] + H+ [cytosol]

17. 2-Demethylmenaquinone 8 diffusion extracellular to periplasm
   2-Demethylmenaquinone 8 [extracellular space] ⇌ 2-Demethylmenaquinone 8 [periplasm]

18. 2-Demethylmenaquinone 8 uptake via ABC transporter, periplasmatic
   2-Demethylmenaquinone 8 [periplasm] + ATP [cytosol] + H2O [cytosol] → 2-Demethylmenaquinone 8 [cytosol] + ADP [cytosol] + H+ [cytosol] + phosphate [cytosol]

19. 2-hydroxy-atorvastatin-acyl-glucuronide diffusion extracellular to periplasm
   2-hydroxy-atorvastatin-acyl-glucuronide [extracellular space] ⇌ 2-hydroxy-atorvastatin-acyl-glucuronide [periplasm]

20. Glucuronate transport in via proton symport 2-hydroxy-atorvastatin-acyl-glucuronide, periplasmatic
   2-hydroxy-atorvastatin-acyl-glucuronide [periplasm] + H+ [periplasm] → 2-hydroxy-atorvastatin-acyl-glucuronide [cytosol] + H+ [cytosol]

21. beta-glucuronidase reaction product export 2-hydroxy-atorvastatin-acid / ortho-hydroxy-atorvastatin acid, periplasmatic
   2-hydroxy-atorvastatin-acid / ortho-hydroxy-atorvastatin acid [cytosol] → 2-hydroxy-atorvastatin-acid / ortho-hydroxy-atorvastatin acid [periplasm]

22. 2-hydroxy-atorvastatin-acid / ortho-hydroxy-atorvastatin acid diffusion extracellular to periplasm
   2-hydroxy-atorvastatin-acid / ortho-hydroxy-atorvastatin acid [extracellular space] ⇌ 2-hydroxy-atorvastatin-acid / ortho-hydroxy-atorvastatin acid [periplasm]

23. 2-hydroxy-atorvastatin-lactone-glucuronide diffusion extracellular to periplasm
   2-hydroxy-atorvastatin-lactone-glucuronide [extracellular space] ⇌ 2-hydroxy-atorvastatin-lactone-glucuronide [periplasm]

24. Glucuronate transport in via proton symport 2-hydroxy-atorvastatin-lactone-glucuronide, periplasmatic
   2-hydroxy-atorvastatin-lactone-glucuronide [periplasm] + H+ [periplasm] → 2-hydroxy-atorvastatin-lactone-glucuronide [cytosol] + H+ [cytosol]

25. beta-glucuronidase reaction product export 2-hydroxy-atorvastatin-lactone / ortho-hydroxy-atorvastatin lactone, periplasmatic
   2-hydroxy-atorvastatin-lactone / ortho-hydroxy-atorvastatin lactone [cytosol] → 2-hydroxy-atorvastatin-lactone / ortho-hydroxy-atorvastatin lactone [periplasm]

26. 2-hydroxy-atorvastatin-lactone / ortho-hydroxy-atorvastatin lactone diffusion extracellular to periplasm
   2-hydroxy-atorvastatin-lactone / ortho-hydroxy-atorvastatin lactone [extracellular space] ⇌ 2-hydroxy-atorvastatin-lactone / ortho-hydroxy-atorvastatin lactone [periplasm]

27. 2-hydroxy S-ibuprofen-glucuronide diffusion extracellular to periplasm
   2-hydroxy S-ibuprofen-glucuronide [extracellular space] ⇌ 2-hydroxy S-ibuprofen-glucuronide [periplasm]

28. Glucuronate transport in via proton symport (in),2-hydroxy S-ibuprofen-glucuronide, periplasmatic
   2-hydroxy S-ibuprofen-glucuronide [periplasm] + H+ [periplasm] → 2-hydroxy S-ibuprofen-glucuronide [cytosol] + H+ [cytosol]

29. beta-glucuronidase reaction product export,2-hydroxy-S-ibuprofen, periplasmatic
   2-hydroxy-S-ibuprofen [cytosol] → 2-hydroxy-S-ibuprofen [periplasm]

30. 2-hydroxy-S-ibuprofen diffusion extracellular to periplasm
   2-hydroxy-S-ibuprofen [extracellular space] ⇌ 2-hydroxy-S-ibuprofen [periplasm]

31. 2-Hydroxyphenylacetate diffusion extracellular to periplasm
   2-Hydroxyphenylacetate [extracellular space] ⇌ 2-Hydroxyphenylacetate [periplasm]

32. 2-Hydroxyphenylacetate transport in via proton symport reversible, periplasmatic
   2-Hydroxyphenylacetate [periplasm] + H+ [periplasm] ⇌ 2-Hydroxyphenylacetate [cytosol] + H+ [cytosol]

33. 2-Oxobutanoate diffusion extracellular to periplasm
   2-Oxobutanoate [extracellular space] ⇌ 2-Oxobutanoate [periplasm]

34. 2-Oxobutanoate transport via proton symport, reversible, periplasmatic
   2-Oxobutanoate [periplasm] + H+ [periplasm] ⇌ 2-Oxobutanoate [cytosol] + H+ [cytosol]

35. 2-Hydroxy Carbamazepine Glucuronide diffusion extracellular to periplasm
   2-Hydroxy Carbamazepine Glucuronide [extracellular space] ⇌ 2-Hydroxy Carbamazepine Glucuronide [periplasm]

36. Glucuronate transport in via proton symport 2-Hydroxy Carbamazepine Glucuronide, periplasmatic
   2-Hydroxy Carbamazepine Glucuronide [periplasm] + H+ [periplasm] → 2-Hydroxy Carbamazepine Glucuronide [cytosol] + H+ [cytosol]

37. beta-glucuronidase reaction product export 2-Hydroxycarbamazepine, periplasmatic
   2-Hydroxycarbamazepine [cytosol] → 2-Hydroxycarbamazepine [periplasm]

38. 2-Hydroxycarbamazepine diffusion extracellular to periplasm
   2-Hydroxycarbamazepine [extracellular space] ⇌ 2-Hydroxycarbamazepine [periplasm]

39. 2-Hydroxymetronidazole Glucuronide diffusion extracellular to periplasm
   2-Hydroxymetronidazole Glucuronide [extracellular space] ⇌ 2-Hydroxymetronidazole Glucuronide [periplasm]

40. Glucuronate transport in via proton symport 2-Hydroxymetronidazole Glucuronide, periplasmatic
   2-Hydroxymetronidazole Glucuronide [periplasm] + H+ [periplasm] → 2-Hydroxymetronidazole Glucuronide [cytosol] + H+ [cytosol]

41. beta-glucuronidase reaction product export 2-Hydroxymetronidazole, periplasmatic
   2-Hydroxymetronidazole [cytosol] → 2-Hydroxymetronidazole [periplasm]

42. 2-Hydroxymetronidazole diffusion extracellular to periplasm
   2-Hydroxymetronidazole [extracellular space] ⇌ 2-Hydroxymetronidazole [periplasm]

43. 3-hydroxy S-ibuprofen-glucuronide diffusion extracellular to periplasm
   3-hydroxy S-ibuprofen-glucuronide [extracellular space] ⇌ 3-hydroxy S-ibuprofen-glucuronide [periplasm]

44. Glucuronate transport in via proton symport (in),3-hydroxy S-ibuprofen-glucuronide, periplasmatic
   3-hydroxy S-ibuprofen-glucuronide [periplasm] + H+ [periplasm] → 3-hydroxy S-ibuprofen-glucuronide [cytosol] + H+ [cytosol]

45. beta-glucuronidase reaction product export,3-hydroxy S-ibuprofen, periplasmatic
   3-hydroxy S-ibuprofen [cytosol] → 3-hydroxy S-ibuprofen [periplasm]

46. 3-hydroxy S-ibuprofen diffusion extracellular to periplasm
   3-hydroxy S-ibuprofen [extracellular space] ⇌ 3-hydroxy S-ibuprofen [periplasm]

47. beta-glucuronidase reaction product export 3-methoxy-acetaminophen, periplasmatic
   3-methoxy-acetaminophen [cytosol] → 3-methoxy-acetaminophen [periplasm]

48. 3-methoxy-acetaminophen diffusion extracellular to periplasm
   3-methoxy-acetaminophen [extracellular space] ⇌ 3-methoxy-acetaminophen [periplasm]

49. 3-Hydroxy Carbamazepine Glucuronide diffusion extracellular to periplasm
   3-Hydroxy Carbamazepine Glucuronide [extracellular space] ⇌ 3-Hydroxy Carbamazepine Glucuronide [periplasm]

50. Glucuronate transport in via proton symport 3-Hydroxy Carbamazepine Glucuronide, periplasmatic
   3-Hydroxy Carbamazepine Glucuronide [periplasm] + H+ [periplasm] → 3-Hydroxy Carbamazepine Glucuronide [cytosol] + H+ [cytosol]

51. beta-glucuronidase reaction product export 3-Hydroxycarbamazepine, periplasmatic
   3-Hydroxycarbamazepine [cytosol] → 3-Hydroxycarbamazepine [periplasm]

52. 3-Hydroxycarbamazepine diffusion extracellular to periplasm
   3-Hydroxycarbamazepine [extracellular space] ⇌ 3-Hydroxycarbamazepine [periplasm]

53. 3-Hydroxydesloratadine Glucuronide diffusion extracellular to periplasm
   3-Hydroxydesloratadine Glucuronide [extracellular space] ⇌ 3-Hydroxydesloratadine Glucuronide [periplasm]

54. Glucuronate transport in via proton symport 3-Hydroxydesloratadine Glucuronide, periplasmatic
   3-Hydroxydesloratadine Glucuronide [periplasm] + H+ [periplasm] → 3-Hydroxydesloratadine Glucuronide [cytosol] + H+ [cytosol]

55. beta-glucuronidase reaction product export 3-Hydroxydesloratadine, periplasmatic
   3-Hydroxydesloratadine [cytosol] → 3-Hydroxydesloratadine [periplasm]

56. 3-Hydroxydesloratadine diffusion extracellular to periplasm
   3-Hydroxydesloratadine [extracellular space] ⇌ 3-Hydroxydesloratadine [periplasm]

57. 3-Hydroxy N-Desethylamiodarone Glucuronide (3-Hydroxy_MDEA_Glc) (M15) diffusion extracellular to periplasm
   3-Hydroxy N-Desethylamiodarone Glucuronide (3-Hydroxy_MDEA_Glc) (M15) [extracellular space] ⇌ 3-Hydroxy N-Desethylamiodarone Glucuronide (3-Hydroxy_MDEA_Glc) (M15) [periplasm]

58. Glucuronate transport in via proton symport 3-Hydroxy N-Desethylamiodarone Glucuronide (3-Hydroxy_MDEA_Glc) (M15), periplasmatic
   3-Hydroxy N-Desethylamiodarone Glucuronide (3-Hydroxy_MDEA_Glc) (M15) [periplasm] + H+ [periplasm] → 3-Hydroxy N-Desethylamiodarone Glucuronide (3-Hydroxy_MDEA_Glc) (M15) [cytosol] + H+ [cytosol]

59. beta-glucuronidase reaction product export 3-Hydroxy N-Desethylamiodarone (3-Hydroxy_MDEA) (M8), periplasmatic
   3-Hydroxy N-Desethylamiodarone (3-Hydroxy_MDEA) (M8) [cytosol] → 3-Hydroxy N-Desethylamiodarone (3-Hydroxy_MDEA) (M8) [periplasm]

60. 3-Hydroxy N-Desethylamiodarone (3-Hydroxy_MDEA) (M8) diffusion extracellular to periplasm
   3-Hydroxy N-Desethylamiodarone (3-Hydroxy_MDEA) (M8) [extracellular space] ⇌ 3-Hydroxy N-Desethylamiodarone (3-Hydroxy_MDEA) (M8) [periplasm]

61. 3-Hydroxymorphinan O-Glucuronide diffusion extracellular to periplasm
   3-Hydroxymorphinan O-Glucuronide [extracellular space] ⇌ 3-Hydroxymorphinan O-Glucuronide [periplasm]

62. Glucuronate transport in via proton symport 3-Hydroxymorphinan O-Glucuronide, periplasmatic
   3-Hydroxymorphinan O-Glucuronide [periplasm] + H+ [periplasm] → 3-Hydroxymorphinan O-Glucuronide [cytosol] + H+ [cytosol]

63. beta-glucuronidase reaction product export 3-Hydroxymorphinan, periplasmatic
   3-Hydroxymorphinan [cytosol] → 3-Hydroxymorphinan [periplasm]

64. 3-Hydroxymorphinan diffusion extracellular to periplasm
   3-Hydroxymorphinan [extracellular space] ⇌ 3-Hydroxymorphinan [periplasm]

65. 4-Aminobutanoate diffusion extracellular to periplasm
   4-Aminobutanoate [extracellular space] ⇌ 4-Aminobutanoate [periplasm]

66. 4-aminobutyrate reversible transport in via proton symport, irreversible, periplasmatic
   4-Aminobutanoate [periplasm] + H+ [periplasm] → 4-Aminobutanoate [cytosol] + H+ [cytosol]

67. 4-aminobutyrate/glutamate antiport, periplasmatic
   4-Aminobutanoate [cytosol] + L-glutamate [periplasm] ⇌ 4-Aminobutanoate [periplasm] + L-glutamate [cytosol]

68. 4-Aminobenzoate diffusion extracellular to periplasm
   4-Aminobenzoate [extracellular space] ⇌ 4-Aminobenzoate [periplasm]

69. 4-aminobenzoic acid transport via proton symport, periplasmatic
   4-Aminobenzoate [periplasm] + H+ [periplasm] → 4-Aminobenzoate [cytosol] + H+ [cytosol]

70. 4-Dehydroxytempol 1-O-Glucuronide diffusion extracellular to periplasm
   4-Dehydroxytempol 1-O-Glucuronide [extracellular space] ⇌ 4-Dehydroxytempol 1-O-Glucuronide [periplasm]

71. Glucuronate transport in via proton symport 4-Dehydroxytempol 1-O-Glucuronide, periplasmatic
   4-Dehydroxytempol 1-O-Glucuronide [periplasm] + H+ [periplasm] → 4-Dehydroxytempol 1-O-Glucuronide [cytosol] + H+ [cytosol]

72. beta-glucuronidase reaction product export 4-Dehydroxytempol, periplasmatic
   4-Dehydroxytempol [cytosol] → 4-Dehydroxytempol [periplasm]

73. 4-Dehydroxytempol diffusion extracellular to periplasm
   4-Dehydroxytempol [extracellular space] ⇌ 4-Dehydroxytempol [periplasm]

74. 4-OH-midazolam-glucuronide diffusion extracellular to periplasm
   4-OH-midazolam-glucuronide [extracellular space] ⇌ 4-OH-midazolam-glucuronide [periplasm]

75. Glucuronate transport in via proton symport 4-OH-midazolam-glucuronide, periplasmatic
   4-OH-midazolam-glucuronide [periplasm] + H+ [periplasm] → 4-OH-midazolam-glucuronide [cytosol] + H+ [cytosol]

76. beta-glucuronidase reaction product export 4-OH-midazolam, periplasmatic
   4-OH-midazolam [cytosol] → 4-OH-midazolam [periplasm]

77. 4-OH-midazolam diffusion extracellular to periplasm
   4-OH-midazolam [extracellular space] ⇌ 4-OH-midazolam [periplasm]

78. 4-Hydroxydiclofenac Glucuronide diffusion extracellular to periplasm
   4-Hydroxydiclofenac Glucuronide [extracellular space] ⇌ 4-Hydroxydiclofenac Glucuronide [periplasm]

79. Glucuronate transport in via proton symport 4-Hydroxydiclofenac Glucuronide, periplasmatic
   4-Hydroxydiclofenac Glucuronide [periplasm] + H+ [periplasm] → 4-Hydroxydiclofenac Glucuronide [cytosol] + H+ [cytosol]

80. beta-glucuronidase reaction product export 4-Hydroxydiclofenac, periplasmatic
   4-Hydroxydiclofenac [cytosol] → 4-Hydroxydiclofenac [periplasm]

81. 4-Hydroxydiclofenac diffusion extracellular to periplasm
   4-Hydroxydiclofenac [extracellular space] ⇌ 4-Hydroxydiclofenac [periplasm]

82. 4-Hydroxybenzyl Ketoprofen Glucuronide diffusion extracellular to periplasm
   4-Hydroxybenzyl Ketoprofen Glucuronide [extracellular space] ⇌ 4-Hydroxybenzyl Ketoprofen Glucuronide [periplasm]

83. Glucuronate transport in via proton symport 4-Hydroxybenzyl Ketoprofen Glucuronide, periplasmatic
   4-Hydroxybenzyl Ketoprofen Glucuronide [periplasm] + H+ [periplasm] → 4-Hydroxybenzyl Ketoprofen Glucuronide [cytosol] + H+ [cytosol]

84. beta-glucuronidase reaction product export 4-Hydroxybenzyl Ketoprofen, periplasmatic
   4-Hydroxybenzyl Ketoprofen [cytosol] → 4-Hydroxybenzyl Ketoprofen [periplasm]

85. 4-Hydroxybenzyl Ketoprofen diffusion extracellular to periplasm
   4-Hydroxybenzyl Ketoprofen [extracellular space] ⇌ 4-Hydroxybenzyl Ketoprofen [periplasm]

86. 4-Hydroxy Levamisole Glucuronide diffusion extracellular to periplasm
   4-Hydroxy Levamisole Glucuronide [extracellular space] ⇌ 4-Hydroxy Levamisole Glucuronide [periplasm]

87. Glucuronate transport in via proton symport 4-Hydroxy Levamisole Glucuronide, periplasmatic
   4-Hydroxy Levamisole Glucuronide [periplasm] + H+ [periplasm] → 4-Hydroxy Levamisole Glucuronide [cytosol] + H+ [cytosol]

88. beta-glucuronidase reaction product export 4-Hydroxy Levamisole (M1), periplasmatic
   4-Hydroxy Levamisole (M1) [cytosol] → 4-Hydroxy Levamisole (M1) [periplasm]

89. 4-Hydroxy Levamisole (M1) diffusion extracellular to periplasm
   4-Hydroxy Levamisole (M1) [extracellular space] ⇌ 4-Hydroxy Levamisole (M1) [periplasm]

90. 4-Hydroxymethamphetamine Glucuronide diffusion extracellular to periplasm
   4-Hydroxymethamphetamine Glucuronide [extracellular space] ⇌ 4-Hydroxymethamphetamine Glucuronide [periplasm]

91. Glucuronate transport in via proton symport 4-Hydroxymethamphetamine Glucuronide, periplasmatic
   4-Hydroxymethamphetamine Glucuronide [periplasm] + H+ [periplasm] → 4-Hydroxymethamphetamine Glucuronide [cytosol] + H+ [cytosol]

92. beta-glucuronidase reaction product export 4-Hydroxymethamphetamine, periplasmatic
   4-Hydroxymethamphetamine [cytosol] → 4-Hydroxymethamphetamine [periplasm]

93. 4-Hydroxymethamphetamine diffusion extracellular to periplasm
   4-Hydroxymethamphetamine [extracellular space] ⇌ 4-Hydroxymethamphetamine [periplasm]

94. 4-Hydroxypropranolol Glucuronide diffusion extracellular to periplasm
   4-Hydroxypropranolol Glucuronide [extracellular space] ⇌ 4-Hydroxypropranolol Glucuronide [periplasm]

95. Glucuronate transport in via proton symport 4-Hydroxypropranolol Glucuronide, periplasmatic
   4-Hydroxypropranolol Glucuronide [periplasm] + H+ [periplasm] → 4-Hydroxypropranolol Glucuronide [cytosol] + H+ [cytosol]

96. beta-glucuronidase reaction product export 4-Hydroxypropanolol, periplasmatic
   4-Hydroxypropanolol [cytosol] → 4-Hydroxypropanolol [periplasm]

97. 4-Hydroxypropanolol diffusion extracellular to periplasm
   4-Hydroxypropanolol [extracellular space] ⇌ 4-Hydroxypropanolol [periplasm]

98. 4-Hydroxy Triazolam Glucuronide diffusion extracellular to periplasm
   4-Hydroxy Triazolam Glucuronide [extracellular space] ⇌ 4-Hydroxy Triazolam Glucuronide [periplasm]

99. Glucuronate transport in via proton symport 4-Hydroxy Triazolam Glucuronide, periplasmatic
   4-Hydroxy Triazolam Glucuronide [periplasm] + H+ [periplasm] → 4-Hydroxy Triazolam Glucuronide [cytosol] + H+ [cytosol]

100. beta-glucuronidase reaction product export 4-Hydroxytriazolam, periplasmatic
   4-Hydroxytriazolam [cytosol] → 4-Hydroxytriazolam [periplasm]

101. 4-Hydroxytriazolam diffusion extracellular to periplasm
   4-Hydroxytriazolam [extracellular space] ⇌ 4-Hydroxytriazolam [periplasm]

102. 4-Hydroxyvoriconazole Glucuronide diffusion extracellular to periplasm
   4-Hydroxyvoriconazole Glucuronide [extracellular space] ⇌ 4-Hydroxyvoriconazole Glucuronide [periplasm]

103. Glucuronate transport in via proton symport 4-Hydroxyvoriconazole Glucuronide, periplasmatic
   4-Hydroxyvoriconazole Glucuronide [periplasm] + H+ [periplasm] → 4-Hydroxyvoriconazole Glucuronide [cytosol] + H+ [cytosol]

104. beta-glucuronidase reaction product export 4-Hydroxyvoriconazole, periplasmatic
   4-Hydroxyvoriconazole [cytosol] → 4-Hydroxyvoriconazole [periplasm]

105. 4-Hydroxyvoriconazole diffusion extracellular to periplasm
   4-Hydroxyvoriconazole [extracellular space] ⇌ 4-Hydroxyvoriconazole [periplasm]

106. 5-aminosalicylic acid (Mesalamine) diffusion extracellular to periplasm
   5-Aminosalicylic Acid (Mesalamine) [extracellular space] ⇌ 5-Aminosalicylic Acid (Mesalamine) [periplasm]

107. 5-aminosalicylic acid permease, periplasmatic
   5-Aminosalicylic Acid (Mesalamine) [periplasm] ⇌ 5-Aminosalicylic Acid (Mesalamine) [cytosol]

108. 5-Fluorouracil diffusion extracellular to periplasm
   5-Fluorouracil [extracellular space] ⇌ 5-Fluorouracil [periplasm]

109. 5-Fluorouracil transport via Faciliated Diffusion, periplasmatic
   5-Fluorouracil [periplasm] ⇌ 5-Fluorouracil [cytosol]

110. 5-Methyltetrahydrofolate diffusion extracellular to periplasm
   5-Methyltetrahydrofolate [extracellular space] ⇌ 5-Methyltetrahydrofolate [periplasm]

111. 5-hydroxy-fluvastatin-glucuronide diffusion extracellular to periplasm
   5-hydroxy-fluvastatin-glucuronide [extracellular space] ⇌ 5-hydroxy-fluvastatin-glucuronide [periplasm]

112. Glucuronate transport in via proton symport 5-hydroxy-fluvastatin-glucuronide, periplasmatic
   5-hydroxy-fluvastatin-glucuronide [periplasm] + H+ [periplasm] → 5-hydroxy-fluvastatin-glucuronide [cytosol] + H+ [cytosol]

113. beta-glucuronidase reaction product export 5-hydroxy-fluvastatin, periplasmatic
   5-hydroxy-fluvastatin [cytosol] → 5-hydroxy-fluvastatin [periplasm]

114. 5-hydroxy-fluvastatin diffusion extracellular to periplasm
   5-hydroxy-fluvastatin [extracellular space] ⇌ 5-hydroxy-fluvastatin [periplasm]

115. 5-Hydroxy-Sulfapyridine-O-Glucuronide diffusion extracellular to periplasm
   5-Hydroxy-Sulfapyridine-O-Glucuronide [extracellular space] ⇌ 5-Hydroxy-Sulfapyridine-O-Glucuronide [periplasm]

116. Glucuronate transport in via proton symport 5-Hydroxy-Sulfapyridine-O-Glucuronide, periplasmatic
   5-Hydroxy-Sulfapyridine-O-Glucuronide [periplasm] + H+ [periplasm] → 5-Hydroxy-Sulfapyridine-O-Glucuronide [cytosol] + H+ [cytosol]

117. beta-glucuronidase reaction product export 5-Hydroxy-Sulfapyridine, periplasmatic
   5-Hydroxy-Sulfapyridine [cytosol] → 5-Hydroxy-Sulfapyridine [periplasm]

118. 5-Hydroxy-Sulfapyridine diffusion extracellular to periplasm
   5-Hydroxy-Sulfapyridine [extracellular space] ⇌ 5-Hydroxy-Sulfapyridine [periplasm]

119. 6-beta-OH-gliclazide-glucuronide diffusion extracellular to periplasm
   6-beta-OH-gliclazide-glucuronide [extracellular space] ⇌ 6-beta-OH-gliclazide-glucuronide [periplasm]

120. Glucuronate transport in via proton symport 6-beta-OH-gliclazide-glucuronide, periplasmatic
   6-beta-OH-gliclazide-glucuronide [periplasm] + H+ [periplasm] → 6-beta-OH-gliclazide-glucuronide [cytosol] + H+ [cytosol]

121. beta-glucuronidase reaction product export 6-beta-OH-gliclazide, periplasmatic
   6-beta-OH-gliclazide [cytosol] → 6-beta-OH-gliclazide [periplasm]

122. 6-beta-OH-gliclazide diffusion extracellular to periplasm
   6-beta-OH-gliclazide [extracellular space] ⇌ 6-beta-OH-gliclazide [periplasm]

123. 6-hydroxy-fluvastatin-glucuronide diffusion extracellular to periplasm
   6-hydroxy-fluvastatin-glucuronide [extracellular space] ⇌ 6-hydroxy-fluvastatin-glucuronide [periplasm]

124. Glucuronate transport in via proton symport 6-hydroxy-fluvastatin-glucuronide, periplasmatic
   6-hydroxy-fluvastatin-glucuronide [periplasm] + H+ [periplasm] → 6-hydroxy-fluvastatin-glucuronide [cytosol] + H+ [cytosol]

125. beta-glucuronidase reaction product export 6-hydroxy-fluvastatin, periplasmatic
   6-hydroxy-fluvastatin [cytosol] → 6-hydroxy-fluvastatin [periplasm]

126. 6-hydroxy-fluvastatin diffusion extracellular to periplasm
   6-hydroxy-fluvastatin [extracellular space] ⇌ 6-hydroxy-fluvastatin [periplasm]

127. 7-beta-OH-gliclazide-glucuronide diffusion extracellular to periplasm
   7-beta-OH-gliclazide-glucuronide [extracellular space] ⇌ 7-beta-OH-gliclazide-glucuronide [periplasm]

128. Glucuronate transport in via proton symport (in),7-beta-OH-gliclazide-glucuronide, periplasmatic
   7-beta-OH-gliclazide-glucuronide [periplasm] + H+ [periplasm] → 7-beta-OH-gliclazide-glucuronide [cytosol] + H+ [cytosol]

129. beta-glucuronidase reaction product export,7-beta-OH-gliclazide, periplasmatic
   7-beta-OH-gliclazide [cytosol] → 7-beta-OH-gliclazide [periplasm]

130. 7-beta-OH-gliclazide diffusion extracellular to periplasm
   7-beta-OH-gliclazide [extracellular space] ⇌ 7-beta-OH-gliclazide [periplasm]

131. 7-Dehydrochenodeoxycholate diffusion extracellular to periplasm
   7-Dehydrochenodeoxycholate [extracellular space] ⇌ 7-Dehydrochenodeoxycholate [periplasm]

132. 3alpha,12alpha-Dihydroxy-7-oxo-5beta-cholanate diffusion extracellular to periplasm
   3alpha,12alpha-Dihydroxy-7-oxo-5beta-cholanate [extracellular space] ⇌ 3alpha,12alpha-Dihydroxy-7-oxo-5beta-cholanate [periplasm]

133. Bile acid transport, 7-Dehydrocholate, periplasmatic
   3alpha,12alpha-Dihydroxy-7-oxo-5beta-cholanate [periplasm] + H+ [periplasm] ⇌ 3alpha,12alpha-Dihydroxy-7-oxo-5beta-cholanate [cytosol] + H+ [cytosol]

134. 7-hydroxy-Efavirenz Glucuronide diffusion extracellular to periplasm
   7-hydroxy-Efavirenz Glucuronide [extracellular space] ⇌ 7-hydroxy-Efavirenz Glucuronide [periplasm]

135. Glucuronate transport in via proton symport 7-hydroxy-Efavirenz Glucuronide, periplasmatic
   7-hydroxy-Efavirenz Glucuronide [periplasm] + H+ [periplasm] → 7-hydroxy-Efavirenz Glucuronide [cytosol] + H+ [cytosol]

136. beta-glucuronidase reaction product export 7-hydroxy-Efavirenz, periplasmatic
   7-hydroxy-Efavirenz [cytosol] → 7-hydroxy-Efavirenz [periplasm]

137. 7-hydroxy-Efavirenz diffusion extracellular to periplasm
   7-hydroxy-Efavirenz [extracellular space] ⇌ 7-hydroxy-Efavirenz [periplasm]

138. 8,14-Dihydroxyefavirenz Glucuronide diffusion extracellular to periplasm
   8,14-Dihydroxyefavirenz Glucuronide [extracellular space] ⇌ 8,14-Dihydroxyefavirenz Glucuronide [periplasm]

139. Glucuronate transport in via proton symport 8 14-Dihydroxyefavirenz Glucuronide, periplasmatic
   8,14-Dihydroxyefavirenz Glucuronide [periplasm] + H+ [periplasm] → 8,14-Dihydroxyefavirenz Glucuronide [cytosol] + H+ [cytosol]

140. beta-glucuronidase reaction product export 8 14-Dihydroxyefavirenz, periplasmatic
   8,14-Dihydroxyefavirenz [cytosol] → 8,14-Dihydroxyefavirenz [periplasm]

141. 8,14-Dihydroxyefavirenz diffusion extracellular to periplasm
   8,14-Dihydroxyefavirenz [extracellular space] ⇌ 8,14-Dihydroxyefavirenz [periplasm]

142. 8-hydroxy-Efavirenz Glucuronide diffusion extracellular to periplasm
   8-hydroxy-Efavirenz Glucuronide [extracellular space] ⇌ 8-hydroxy-Efavirenz Glucuronide [periplasm]

143. Glucuronate transport in via proton symport 8-hydroxy-Efavirenz Glucuronide, periplasmatic
   8-hydroxy-Efavirenz Glucuronide [periplasm] + H+ [periplasm] → 8-hydroxy-Efavirenz Glucuronide [cytosol] + H+ [cytosol]

144. beta-glucuronidase reaction product export 8-hydroxy-Efavirenz, periplasmatic
   8-hydroxy-Efavirenz [cytosol] → 8-hydroxy-Efavirenz [periplasm]

145. 8-hydroxy-Efavirenz diffusion extracellular to periplasm
   8-hydroxy-Efavirenz [extracellular space] ⇌ 8-hydroxy-Efavirenz [periplasm]

146. N-Acetyl-5-Aminosalicylic Acid permease, periplasmatic
   N-Acetyl-5-Aminosalicylic Acid [cytosol] ⇌ N-Acetyl-5-Aminosalicylic Acid [periplasm]

147. N-Acetyl-5-Aminosalicylic Acid diffusion extracellular to periplasm
   N-Acetyl-5-Aminosalicylic Acid [extracellular space] ⇌ N-Acetyl-5-Aminosalicylic Acid [periplasm]

148. acetoacetate diffusion extracellular to periplasm
   Acetoacetate [extracellular space] ⇌ Acetoacetate [periplasm]

149. Acetoacetate Transport via Proton Symport, periplasmatic
   Acetoacetate [periplasm] + H+ [periplasm] ⇌ Acetoacetate [cytosol] + H+ [cytosol]

150. acetaldehyde diffusion extracellular to periplasm
   Acetaldehyde [extracellular space] ⇌ Acetaldehyde [periplasm]

151. Acetaldehyde Reversible Transport, periplasmatic
   Acetaldehyde [periplasm] ⇌ Acetaldehyde [cytosol]

152. N-acetyl-D-glucosamine diffusion extracellular to periplasm
   N-acetyl-D-glucosamine [extracellular space] ⇌ N-acetyl-D-glucosamine [periplasm]

153. N-Acetyl-D-glucosamine transport via PEP:Pyr PTS, periplasmatic
   N-acetyl-D-glucosamine [periplasm] + Phosphoenolpyruvate [cytosol] → N-acetyl-D-glucosamine 6-phosphate(2-) [cytosol] + Pyruvate [cytosol]

154. N-Acetylisoniazid permease, periplasmatic
   N-Acetylisoniazid [cytosol] ⇌ N-Acetylisoniazid [periplasm]

155. N-Acetylisoniazid diffusion extracellular to periplasm
   N-Acetylisoniazid [extracellular space] ⇌ N-Acetylisoniazid [periplasm]

156. Acetaminophen glucuronide diffusion extracellular to periplasm
   Acetaminophen glucuronide [extracellular space] ⇌ Acetaminophen glucuronide [periplasm]

157. Glucuronate transport in via proton symport Acetaminophen glucuronide, periplasmatic
   Acetaminophen glucuronide [periplasm] + H+ [periplasm] → Acetaminophen glucuronide [cytosol] + H+ [cytosol]

158. Acetaminophen Glucuronide diffusion extracellular to periplasm
   Acetaminophen Glucuronide [extracellular space] ⇌ Acetaminophen Glucuronide [periplasm]

159. Glucuronate transport in via proton symport Acetaminophen Glucuronide, periplasmatic
   Acetaminophen Glucuronide [periplasm] + H+ [periplasm] → Acetaminophen Glucuronide [cytosol] + H+ [cytosol]

160. beta-glucuronidase reaction product export Acetaminophen, periplasmatic
   acetaminophen/ paracetamol [cytosol] → acetaminophen/ paracetamol [periplasm]

161. acetaminophen/ paracetamol diffusion extracellular to periplasm
   acetaminophen/ paracetamol [extracellular space] ⇌ acetaminophen/ paracetamol [periplasm]

162. Acetyl 4-Aminobenzoylglycine Glucuronide diffusion extracellular to periplasm
   Acetyl 4-Aminobenzoylglycine Glucuronide [extracellular space] ⇌ Acetyl 4-Aminobenzoylglycine Glucuronide [periplasm]

163. Glucuronate transport in via proton symport Acetyl 4-Aminobenzoylglycine Glucuronide, periplasmatic
   Acetyl 4-Aminobenzoylglycine Glucuronide [periplasm] + H+ [periplasm] → Acetyl 4-Aminobenzoylglycine Glucuronide [cytosol] + H+ [cytosol]

164. beta-glucuronidase reaction product export Acetyl 4-Aminobenzoylglycine, periplasmatic
   Acetyl 4-Aminobenzoylglycine [cytosol] → Acetyl 4-Aminobenzoylglycine [periplasm]

165. Acetyl 4-Aminobenzoylglycine diffusion extracellular to periplasm
   Acetyl 4-Aminobenzoylglycine [extracellular space] ⇌ Acetyl 4-Aminobenzoylglycine [periplasm]

166. acetate diffusion extracellular to periplasm
   Acetate [extracellular space] ⇌ Acetate [periplasm]

167. acetate transporter, periplasmatic
   Acetate [periplasm] ⇌ Acetate [cytosol]

168. Adenosine diffusion extracellular to periplasm
   Adenosine [extracellular space] ⇌ Adenosine [periplasm]

169. Adenosine Transport Cnt3, periplasmatic
   Adenosine [periplasm] + H+ [periplasm] ⇌ Adenosine [cytosol] + H+ [cytosol]

170. Adenosylcobalamin diffusion extracellular to periplasm
   Adenosylcobalamin [extracellular space] ⇌ Adenosylcobalamin [periplasm]

171. Adenosylcobalamin transport via ABC system, periplasmatic
   Adenosylcobalamin [periplasm] + ATP [cytosol] + H2O [cytosol] → Adenosylcobalamin [cytosol] + ADP [cytosol] + H+ [cytosol] + phosphate [cytosol]

172. Release of B12 by SIMPle Diffusion, periplasmatic
   Adenosylcobalamin [cytosol] → Adenosylcobalamin [periplasm]

173. 2-Oxoglutarate diffusion extracellular to periplasm
   2-Oxoglutarate [extracellular space] ⇌ 2-Oxoglutarate [periplasm]

174. 2-oxoglutarate reversible transport via symport, periplasmatic
   2-Oxoglutarate [periplasm] + H+ [periplasm] ⇌ 2-Oxoglutarate [cytosol] + H+ [cytosol]

175. L-alanyl-L-aspartate diffusion extracellular to periplasm
   L-alanyl-L-aspartate [extracellular space] ⇌ L-alanyl-L-aspartate [periplasm]

176. L-alanyl-L-aspartate transport via ABC system, periplasmatic
   L-alanyl-L-aspartate [periplasm] + ATP [cytosol] + H2O [cytosol] → ADP [cytosol] + L-alanyl-L-aspartate [cytosol] + H+ [cytosol] + phosphate [cytosol]

177. L-alanyl-L-glutamine diffusion extracellular to periplasm
   L-alanyl-L-glutamine [extracellular space] ⇌ L-alanyl-L-glutamine [periplasm]

178. L-alanyl-L-glutamine transport via ABC system, periplasmatic
   L-alanyl-L-glutamine [periplasm] + ATP [cytosol] + H2O [cytosol] → ADP [cytosol] + L-alanyl-L-glutamine [cytosol] + H+ [cytosol] + phosphate [cytosol]

179. L-alanyl-L-glutamate diffusion extracellular to periplasm
   L-alanyl-L-glutamate [extracellular space] ⇌ L-alanyl-L-glutamate [periplasm]

180. L-alanyl-L-glutamate transport via ABC system, periplasmatic
   L-alanyl-L-glutamate [periplasm] + ATP [cytosol] + H2O [cytosol] → ADP [cytosol] + L-alanyl-L-glutamate [cytosol] + H+ [cytosol] + phosphate [cytosol]

181. L-alanylglycine diffusion extracellular to periplasm
   L-alanylglycine [extracellular space] ⇌ L-alanylglycine [periplasm]

182. L-alanylglycine transport via ABC system, periplasmatic
   L-alanylglycine [periplasm] + ATP [cytosol] + H2O [cytosol] → ADP [cytosol] + L-alanylglycine [cytosol] + H+ [cytosol] + phosphate [cytosol]

183. L-alanyl-L-histidine diffusion extracellular to periplasm
   L-alanyl-L-histidine [extracellular space] ⇌ L-alanyl-L-histidine [periplasm]

184. L-alanyl-L-histidine transport via ABC system, periplasmatic
   L-alanyl-L-histidine [periplasm] + ATP [cytosol] + H2O [cytosol] → ADP [cytosol] + L-alanyl-L-histidine [cytosol] + H+ [cytosol] + phosphate [cytosol]

185. L-alanyl-L-leucine diffusion extracellular to periplasm
   L-alanyl-L-leucine [extracellular space] ⇌ L-alanyl-L-leucine [periplasm]

186. L-alanyl-L-leucine transport via ABC system, periplasmatic
   L-alanyl-L-leucine [periplasm] + ATP [cytosol] + H2O [cytosol] → ADP [cytosol] + L-alanyl-L-leucine [cytosol] + H+ [cytosol] + phosphate [cytosol]

187. L-alanyl-L-threonine diffusion extracellular to periplasm
   L-alanyl-L-threonine [extracellular space] ⇌ L-alanyl-L-threonine [periplasm]

188. L-alanyl-L-threonine transport via ABC system, periplasmatic
   L-alanyl-L-threonine [periplasm] + ATP [cytosol] + H2O [cytosol] → ADP [cytosol] + L-alanyl-L-threonine [cytosol] + H+ [cytosol] + phosphate [cytosol]

189. D-alanine diffusion extracellular to periplasm
   D-alanine [extracellular space] ⇌ D-alanine [periplasm]

190. D-Alanine Transport via Proton Symport, periplasmatic
   D-alanine [periplasm] + H+ [periplasm] ⇌ D-alanine [cytosol] + H+ [cytosol]

191. L-alanine diffusion extracellular to periplasm
   L-alanine [extracellular space] ⇌ L-alanine [periplasm]

192. Transport of Alanine via Pat4, periplasmatic
   L-alanine [periplasm] ⇌ L-alanine [cytosol]

193. L-alanine transport in via proton symport, periplasmatic
   L-alanine [periplasm] + H+ [periplasm] → L-alanine [cytosol] + H+ [cytosol]

194. Allantoin diffusion extracellular to periplasm
   Allantoin [extracellular space] ⇌ Allantoin [periplasm]

195. Allatoin transport in via proton symport, periplasmatic
   Allantoin [periplasm] + H+ [periplasm] ⇌ Allantoin [cytosol] + H+ [cytosol]

196. 4-Hydroxyalprazolam Glucuronide diffusion extracellular to periplasm
   4-Hydroxyalprazolam Glucuronide [extracellular space] ⇌ 4-Hydroxyalprazolam Glucuronide [periplasm]

197. Glucuronate transport in via proton symport 4-Hydroxyalprazolam Glucuronide, periplasmatic
   4-Hydroxyalprazolam Glucuronide [periplasm] + H+ [periplasm] → 4-Hydroxyalprazolam Glucuronide [cytosol] + H+ [cytosol]

198. beta-glucuronidase reaction product export 4-Hydroxyalprazolam, periplasmatic
   4-Hydroxyalprazolam [cytosol] → 4-Hydroxyalprazolam [periplasm]

199. 4-Hydroxyalprazolam diffusion extracellular to periplasm
   4-Hydroxyalprazolam [extracellular space] ⇌ 4-Hydroxyalprazolam [periplasm]

200. Alpha-Hydroxyalprazolam Glucuronide diffusion extracellular to periplasm
   Alpha-Hydroxyalprazolam Glucuronide [extracellular space] ⇌ Alpha-Hydroxyalprazolam Glucuronide [periplasm]

201. Glucuronate transport in via proton symport Alpha-Hydroxyalprazolam Glucuronide, periplasmatic
   Alpha-Hydroxyalprazolam Glucuronide [periplasm] + H+ [periplasm] → Alpha-Hydroxyalprazolam Glucuronide [cytosol] + H+ [cytosol]

202. beta-glucuronidase reaction product export Alpha-Hydroxyalprazolam, periplasmatic
   Alpha-Hydroxyalprazolam [cytosol] → Alpha-Hydroxyalprazolam [periplasm]

203. Alpha-Hydroxyalprazolam diffusion extracellular to periplasm
   Alpha-Hydroxyalprazolam [extracellular space] ⇌ Alpha-Hydroxyalprazolam [periplasm]

204. Desmethylalfentanil Glucuronide (AM14 Glucuronide) diffusion extracellular to periplasm
   Desmethylalfentanil Glucuronide (AM14 Glucuronide) [extracellular space] ⇌ Desmethylalfentanil Glucuronide (AM14 Glucuronide) [periplasm]

205. Glucuronate transport in via proton symport Desmethylalfentanil Glucuronide (AM14 Glucuronide), periplasmatic
   Desmethylalfentanil Glucuronide (AM14 Glucuronide) [periplasm] + H+ [periplasm] → Desmethylalfentanil Glucuronide (AM14 Glucuronide) [cytosol] + H+ [cytosol]

206. beta-glucuronidase reaction product export Desmethylalfentanil (AM14), periplasmatic
   Desmethylalfentanil (AM14) [cytosol] → Desmethylalfentanil (AM14) [periplasm]

207. Desmethylalfentanil (AM14) diffusion extracellular to periplasm
   Desmethylalfentanil (AM14) [extracellular space] ⇌ Desmethylalfentanil (AM14) [periplasm]

208. beta-glucuronidase reaction product export AM1c (cyclosporine), periplasmatic
   AM1c (cyclosporine) [cytosol] → AM1c (cyclosporine) [periplasm]

209. AM1c (cyclosporine) diffusion extracellular to periplasm
   AM1c (cyclosporine) [extracellular space] ⇌ AM1c (cyclosporine) [periplasm]

210. AM1c-glucuronide (cyclosporine) diffusion extracellular to periplasm
   AM1c-glucuronide (cyclosporine) [extracellular space] ⇌ AM1c-glucuronide (cyclosporine) [periplasm]

Subsystem: Transport, periplasmatic